One subsystem of AGORA2 Campylobacter jejuni subsp jejuni 110 21, a genome-scale metabolic model of Campylobacter jejuni subsp jejuni 110 21, version 2.01: 11 reactions and 16 genes.

1. 3-deoxy-D-arabino-heptulosonate 7-phosphate synthetase, EC 4.1.2.15
   D-Erythrose 4-phosphate + H2O + Phosphoenolpyruvate → 2-Dehydro-3-deoxy-D-arabino-heptonate 7-phosphate + phosphate  (cytosol)
   Genes: CJE3_RS02945 and unknown genes

2. 3-dehydroquinate synthase, EC 4.2.3.4
   2-Dehydro-3-deoxy-D-arabino-heptonate 7-phosphate → 3-Dehydroquinate + phosphate  (cytosol)
   Genes: WP_002852978.1 or CJE3_RS08340

3. 3-dehydroquinate dehydratase, irreversible, EC 4.2.1.10
   3-Dehydroquinate → 3-Dehydroshikimate + H2O  (cytosol)
   Genes: CJE3_RS06565 or WP_002852001.1

4. shikimate dehydrogenase, EC 1.1.1.25
   3-Dehydroshikimate + H+ + NADPH ⇌ NADP+ + Shikimate  (cytosol)
   Genes: CJE3_RS01665 or WP_002858718.1

5. shikimate kinase, EC 2.7.1.71
   ATP + Shikimate → ADP + H+ + Shikimate 5-phosphate  (cytosol)
   Genes: 889214.3.1637_1.peg

6. 3-phosphoshikimate 1-carboxyvinyltransferase, EC 2.5.1.19
   Phosphoenolpyruvate + Shikimate 5-phosphate ⇌ 5-O-(1-Carboxyvinyl)-3-phosphoshikimate + phosphate  (cytosol)
   Genes: 889214.3.126_6.peg

7. chorismate synthase, EC 4.2.3.5
   5-O-(1-Carboxyvinyl)-3-phosphoshikimate → chorismate + phosphate  (cytosol)
   Genes: 889214.3.1242_9.peg

8. chorismate mutase, EC 5.4.99.5
   chorismate → Prephenate  (cytosol)
   Genes: 889214.3.587_10_13.peg

9. L-arogenate:2-oxoglutarate aminotransferase, EC 2.6.1.57
   L-Arogenate + Oxaloacetate ⇌ L-aspartate + Prephenate  (cytosol)
   Genes: 889214.3.1555_21.peg or 889214.3.1659_20.peg or 889214.3.1660_20.peg or 889214.3.586_17_20.peg or 889214.3.586_17_20.peg or 889214.3.744_21.peg

10. prephenate dehydratase, EC 4.2.1.51
   H+ + Prephenate → CO2 + H2O + keto-phenylpyruvate  (cytosol)
   Genes: 889214.3.587_10_13.peg

11. Phenylalanine Transaminase, EC 2.6.1.1, 2.6.1.42, 2.6.1.5, 2.6.1.57, 2.6.1.58, 2.6.1.9
   2-Oxoglutarate + L-phenylalanine ⇌ L-glutamate + keto-phenylpyruvate  (cytosol)
   Genes: 889214.3.1555_21.peg or 889214.3.1659_20.peg or 889214.3.1660_20.peg or 889214.3.586_17_20.peg or 889214.3.586_17_20.peg or 889214.3.744_21.peg

Genes: 889214.3.587_10_13.peg, 889214.3.1242_9.peg, CJE3_RS02945, WP_002852978.1, CJE3_RS08340, CJE3_RS06565, WP_002852001.1, 889214.3.1555_21.peg, 889214.3.1659_20.peg, 889214.3.1660_20.peg, 889214.3.586_17_20.peg, 889214.3.744_21.peg, 889214.3.126_6.peg, CJE3_RS01665, WP_002858718.1, 889214.3.1637_1.peg

Subsystem: Phenylalanine metabolism